# Cardiolipin Biosynthesis CL(20:4(5Z,8Z,11Z,14Z)/18:2(9Z,12Z)/22:5(4Z,7Z,10Z,13Z,16Z)/22:6(4Z,7Z,10Z,13Z,16Z,19Z)) (SMP0243016)

Organism: Homo sapiens
Category: Metabolite Pathway / Metabolic

## Summary
Cardiolipin (CL) is an important component of the inner mitochondrial membrane where it constitutes about 20% of the total lipid composition. It is essential for the optimal function of numerous enzymes that are involved in mitochondrial energy metabolism (Wikipedia). Cardiolipin biosynthesis occurs mainly in the mitochondria, but there also exists an alternative synthesis route for CDP-diacylglycerol that takes place in the endoplasmic reticulum. This second route may supplement this pathway. All membrane-localized enzymes are coloured dark green in the image. First, dihydroxyacetone phosphate (or glycerone phosphate) from glycolysis is used by the cytosolic enzyme glycerol-3-phosphate dehydrogenase [NAD(+)] to synthesize sn-glycerol 3-phosphate. Second, the mitochondrial outer membrane enzyme glycerol-3-phosphate acyltransferase esterifies an acyl-group to the sn-1 position of sn-glycerol 3-phosphate to form 1-acyl-sn-glycerol 3-phosphate (lysophosphatidic acid or LPA). Third, the enzyme 1-acyl-sn-glycerol-3-phosphate acyltransferase converts LPA into phosphatidic acid (PA or 1,2-diacyl-sn-glycerol 3-phosphate) by esterifying an acyl-group to the sn-2 position of the glycerol backbone. PA is then transferred to the inner mitochondrial membrane to continue cardiolipin synthesis. Fourth, magnesium-dependent phosphatidate cytidylyltransferase catalyzes the conversion of PA into CDP-diacylglycerol. Fifth, CDP-diacylglycerol--glycerol-3-phosphate 3-phosphatidyltransferase synthesizes phosphatidylglycerophosphate (PGP). Sixth, phosphatidylglycerophosphatase and protein-tyrosine phosphatase dephosphorylates PGP to form phosphatidylglycerol (PG). Last, cardiolipin synthase catalyzes the synthesis of cardiolipin by transferring a phosphatidyl group from a second CDP-diacylglycerol to PG. It requires a divalent metal cation cofactor.

## Proteins
Glycerol-3-phosphate dehydrogenase [NAD(+)], cytoplasmic (GPD1, P21695); 1-Acyl-sn-glycerol-3-phosphate acyltransferase epsilon (AGPAT5, Q9NUQ2); Phosphatidate cytidylyltransferase 2 (CDS2, O95674); CDP-diacylglycerol--glycerol-3-phosphate 3-phosphatidyltransferase, mitochondrial (PGS1, Q32NB8); Phosphatidylglycerophosphatase and protein-tyrosine phosphatase 1 (PTPMT1, Q8WUK0); Cardiolipin synthase (CRLS1, Q9UJA2); Glycerol-3-phosphate acyltransferase

## Genes in the diagram
GPAM

## Metabolites
Arachidonyl-CoA; CDP-DG(20:4(5Z,8Z,11Z,14Z)/18:2(9Z,12Z)); CDP-DG(22:5(4Z,7Z,10Z,13Z,16Z)/22:6(4Z,7Z,10Z,13Z,16Z,19Z)); Coenzyme A; Cytidine monophosphate; Cytidine triphosphate; Dihydroxyacetone phosphate; Glycerol 3-phosphate; Hydrogen Ion; Linoleoyl-CoA; LysoPA(20:4(5Z,8Z,11Z,14Z)/0:0); NAD; NADH; PA(20:4(5Z,8Z,11Z,14Z)/18:2(9Z,12Z)); PG(16:0/16:0); PGP(20:4(5Z,8Z,11Z,14Z)/18:2(9Z,12Z)); Phosphate; Pyrophosphate; Water

## Reactions among these elements
1. Dihydroxyacetone phosphate + NADH => Glycerol 3-phosphate + NAD; enzyme: Glycerol-3-phosphate dehydrogenase [NAD(+)], cytoplasmic (GPD1)
2. Arachidonyl-CoA + Glycerol 3-phosphate => Coenzyme A + LysoPA(20:4(5Z,8Z,11Z,14Z)/0:0); enzyme: Glycerol-3-phosphate acyltransferase (GPAM)
3. LysoPA(20:4(5Z,8Z,11Z,14Z)/0:0) + Linoleoyl-CoA => PA(20:4(5Z,8Z,11Z,14Z)/18:2(9Z,12Z)) + Coenzyme A; enzyme: 1-Acyl-sn-glycerol-3-phosphate acyltransferase epsilon (AGPAT5)
4. Cytidine triphosphate + PA(20:4(5Z,8Z,11Z,14Z)/18:2(9Z,12Z)) => Pyrophosphate + CDP-DG(20:4(5Z,8Z,11Z,14Z)/18:2(9Z,12Z)); enzyme: Phosphatidate cytidylyltransferase 2 (CDS2)
5. CDP-DG(20:4(5Z,8Z,11Z,14Z)/18:2(9Z,12Z)) + Glycerol 3-phosphate => PGP(20:4(5Z,8Z,11Z,14Z)/18:2(9Z,12Z)) + Cytidine monophosphate; enzyme: CDP-diacylglycerol--glycerol-3-phosphate 3-phosphatidyltransferase, mitochondrial (PGS1)

## References
PMID 16678169, PMID 21173190, PMID 22409430, PMID 16460752, PMID 24549054, PMID 7772607, PMID 14702039, PMID 17974005